Organism: Rattus norvegicus
Category: Metabolic

Description
A triglyceride (TG, triacylglycerol, TAG, or triacylglyceride) is an ester derived from glycerol and three fatty acids. Triglycerides are the main constituents of body fat in humans and other animals, as well as vegetable fat. They are also present in the blood to enable the bidirectional transference of adipose fat and blood glucose from the liver, and are a major component of human skin oils (Wikipedia). De novo biosynthesis of triglycerides is also known as the phosphatidic acid pathway, and it is mainly associated with the liver and adipose tissue. All membrane-localized enzymes are coloured dark green in the image. First, dihydroxyacetone phosphate (or glycerone phosphate) from glycolysis is used by the cytosolic enzyme glycerol-3-phosphate dehydrogenase [NAD(+)] to synthesize sn-glycerol 3-phosphate. Second, the mitochondrial outer membrane enzyme glycerol-3-phosphate acyltransferase esterifies an acyl-group to the sn-1 position of sn-glycerol 3-phosphate to form 1-acyl-sn-glycerol 3-phosphate (lysophosphatidic acid or LPA). The next three steps are localized to the endoplasmic reticulum membrane. The enzyme 1-acyl-sn-glycerol-3-phosphate acyltransferase converts LPA into phosphatidic acid (1,2-diacyl-sn-glycerol 3-phosphate) by esterifying an acyl-group to the sn-2 position of the glycerol backbone. Next, magnesium-dependent phosphatidate phosphatase catalyzes the conversion of phosphatidic acid into diacylglycerol. Last, the enzyme diacylglycerol O-acyltransferase synthesizes triacylglycerol from diacylglycerol and a fatty acyl-CoA.

Steps
1. NADH + Dihydroxyacetone phosphate + Hydrogen Ion => NAD + Glycerol 3-phosphate; enzyme: Glycerol-3-phosphate dehydrogenase [NAD(+)], cytoplasmic (Gpd1l)
2. Pentadecanoyl-CoA + Glycerol 3-phosphate => Coenzyme A + LPA(15:0/0:0); enzyme: Glycerol-3-phosphate acyltransferase 2, mitochondrial (Gpat2)
3. Transport: LPA(15:0/0:0) [Mitochondrial Outer Membrane] => LPA(15:0/0:0) [Endoplasmic Reticulum Membrane]
4. alpha-Linolenoyl-CoA + LPA(15:0/0:0) => Coenzyme A + PA(15:0/18:3(9Z,12Z,15Z)); enzyme: 1-acylglycerol-3-phosphate O-acyltransferase 1
5. Water + PA(15:0/18:3(9Z,12Z,15Z)) => DG(15:0/18:3(9Z,12Z,15Z)/0:0) + Phosphate; enzyme: Lipin 2
6. DG(15:0/18:3(9Z,12Z,15Z)/0:0) + Erucoyl-CoA => Coenzyme A + TG(15:0/18:3(9Z,12Z,15Z)/22:1(13Z)); enzyme: Diacylglycerol O-acyltransferase (Dgat1)

Linked pathways
Glycolysis via Dihydroxyacetone phosphate

Proteins
Glycerol-3-phosphate dehydrogenase [NAD(+)] (Gpd1l, D3ZAP9); Glycerol-3-phosphate acyltransferase 2, mitochondrial (Gpat2, D3ZI76); 1-acylglycerol-3-phosphate O-acyltransferase 1; Lipin 2; Diacylglycerol O-acyltransferase 1 (Dgat1, Q9ERM3)

Metabolites
Coenzyme A; DG(15:0/18:3(9Z,12Z,15Z)/0:0); Dihydroxyacetone phosphate; Erucoyl-CoA; Glycerol 3-phosphate; Hydrogen Ion; LPA(15:0/0:0); NAD; NADH; PA(15:0/18:3(9Z,12Z,15Z)); Pentadecanoyl-CoA; Phosphate; TG(15:0/18:3(9Z,12Z,15Z)/22:1(13Z)); Water; alpha-Linolenoyl-CoA

Pathway: De Novo Triacylglycerol Biosynthesis TG(15:0/18:3(9Z,12Z,15Z)/22:1(13Z)) (SMP0088955, PW089974)